One subsystem of 2702.521 (emmamglass/bacterialvaginosis_interactions), a genome-scale metabolic model of Gardnerella vaginalis: 12 reactions and 14 genes.
The model file names no subsystems; reactions are grouped by the subsystem or pathway that their identifiers have in BiGG, VMH, KEGG or MetaCyc, so a group may be only a fragment of its pathway.
The model names genes by KEGG entries, such as gwc:GWCH70_0704. These are probably homologs, not this organism's own genes.

1. maltose glucohydrolase, EC 3.2.1.20
   Maltose + H2O <=> 2 ALPHA-D-GLUCOSE  (cytosol)
   Genes: gwc:GWCH70_0704

2. R06088, EC 3.2.1.20, 3.2.1.26, 3.2.1.48
   H2O + Sucrose <=> FRUCTOSE + ALPHA-D-GLUCOSE  (cytosol)
   Genes: gwc:GWCH70_0704

3. Isomaltose 6-alpha-D-glucanohydrolase, EC 3.2.1.10
   Brachiose + H2O <=> beta-D-Glucose + ALPHA-D-GLUCOSE  (cytosol)
   Genes: gvh:HMPREF9231_0082

4. Cellobiose Glucohydrolase, EC 3.2.1.21
   CELB + H2O <=> 2 beta-D-Glucose  (cytosol)
   Genes: now:GBF35_11770

5. 1,4-beta-D-Glucan glucohydrolase, EC 3.2.1.74
   Celloheptaose + H2O <=> Cellohexaose + ALPHA-D-GLUCOSE  (cytosol)

6. 1,4-beta-D-Glucan glucohydrolase, EC 3.2.1.74
   H2O + Cellohexaose <=> Cellopentaose + ALPHA-D-GLUCOSE  (cytosol)

7. 1,4-beta-D-Glucan glucohydrolase, EC 3.2.1.74
   Cellopentaose + H2O <=> D-Glucose + Cellotetraose  (cytosol)

8. D-Glucoside glucohydrolase, EC 3.2.1.21
   D-Glucoside + H2O <=> ROH + D-Glucose  (cytosol)
   Genes: now:GBF35_11770

9. Hexokinase, EC 2.7.1.1, 2.7.1.4
   ATP + FRUCTOSE <=> ADP + H+ + 6-O-phosphonato-beta-D-fructofuranose  (cytosol)
   Genes: gvh:HMPREF9231_0350

10. 1,4-alpha-D-Glucan:orthophosphate alpha-D-glucosyltransferase, EC 2.4.1.1
   Amylose + Glucose-1-phosphate <=> Starch + Phosphate  (cytosol)
   Genes: cpf:CPF_1087 or gvg:HMPREF0421_21227 or ppac:PAP_09225 or gva:HMPREF0424_0610 or gvg:HMPREF0421_20237 or gvg:HMPREF0421_21288 or gvh:HMPREF9231_1311 or gvh:HMPREF9231_0024

11. beta-D-Glucose 1-phosphate 1,6-phosphomutase, EC 5.4.2.6
   beta-D-Glucose 1-phosphate <=> beta-D-Glucose 6-phosphate  (cytosol)
   Genes: aarg:Aargi30884_05980

12. Maltose alpha-D-glucosylmutase, EC 5.4.99.16
   Maltose <=> TRHL  (cytosol)
   Genes: gvh:HMPREF9231_1307

Genes: gwc:GWCH70_0704, cpf:CPF_1087, gvg:HMPREF0421_21227, ppac:PAP_09225, gva:HMPREF0424_0610, gvg:HMPREF0421_20237, gvg:HMPREF0421_21288, gvh:HMPREF9231_1311, gvh:HMPREF9231_0024, now:GBF35_11770, gvh:HMPREF9231_0082, aarg:Aargi30884_05980, gvh:HMPREF9231_1307, gvh:HMPREF9231_0350

Subsystem: Starch and sucrose metabolism